Dioxin degradation in Shewanella pealeana (strain ATCC 700345 / ANG-SQ1)
Subsystem of Path2Models BMID000000141049, a genome-scale metabolic model of Shewanella pealeana (strain ATCC 700345 / ANG-SQ1). It holds 4 reactions and 12 genes.
The model assigns no subsystems; reactions are grouped by the KEGG pathway of their KEGG reaction, so a group may be only a fragment of its pathway. Arrows are two-way because the pipeline did not curate directions.

- H(+) + (3E)-2-oxohex-3-enedioate ⇌ CO(2) + 2-Hydroxy-2,4-pentadienoate in the intracellular. 4-Oxalocrotonate carboxy-lyase (EC 4.1.1.77), encoded by Spea_2118 or MetaCyc_GHG5_2222_MONOMER.
- H2O + 2-Hydroxy-2,4-pentadienoate ⇌ 4-hydroxy-2-oxopentanoate in the intracellular. R02601 (EC 4.2.1.-, 4.2.1.80), encoded by MetaCyc_GHG5_2222_MONOMER.
- pyruvate + acetaldehyde ⇌ 4-hydroxy-2-oxopentanoate in the intracellular. 4-hydroxy-2-oxopentanoate pyruvate-lyase (acetaldehyde-forming) (EC 4.1.3.39), encoded by Spea_2116 or MetaCyc_GHG5_2220_MONOMER.
- H(+) + NADH(2-) + acetyl-CoA(4-) ⇌ CoA + acetaldehyde + NAD(+) in the intracellular. acetaldehyde:NAD+ oxidoreductase (CoA-acetylating) (EC 1.2.1.10), encoded by Spea_2044 or Spea_2117 or MetaCyc_GHG5_977_MONOMER or MetaCyc_GHG5_1787_MONOMER or MetaCyc_GHG5_2221_MONOMER or MetaCyc_GHG5_2224_MONOMER or MetaCyc_GHG5_3521_MONOMER or MetaCyc_GHG5_4116_MONOMER.

Genes: Spea_2116, MetaCyc_GHG5_2220_MONOMER, Spea_2118, MetaCyc_GHG5_2222_MONOMER, Spea_2044, Spea_2117, MetaCyc_GHG5_977_MONOMER, MetaCyc_GHG5_1787_MONOMER, MetaCyc_GHG5_2221_MONOMER, MetaCyc_GHG5_2224_MONOMER, MetaCyc_GHG5_3521_MONOMER, MetaCyc_GHG5_4116_MONOMER